AGORA2 Pseudomonas aeruginosa 213BR: O-glycan degradation
Organism: Pseudomonas aeruginosa 213BR
5 reactions and 2 genes.
Reactions are grouped by the subsystem they have in other AGORA2 strains.

- CMP-N-acetyl-beta-neuraminate(2-) + ganglioside GM1 <-> CMP + GD1b + H+ in the cytoplasm. GD1b synthase, encoded by IAK_RS0122845.
- N-Acetyl-D-galactosaminyl-1,4-beta-N-acetylneuraminyl-2,3-alpha-D- galactosyl-1,4-beta-D-glucosylceramide + CMP-N-acetyl-beta-neuraminate(2-) <-> CMP + GD2 + H+ in the cytoplasm. GD2 synthase, encoded by IAK_RS0122845.
- CMP-N-acetyl-beta-neuraminate(2-) + GT1a <-> CMP + GQ1 + H+ in the cytoplasm. GQ1 synthase, encoded by IAK_RS0122845.
- CMP-N-acetyl-beta-neuraminate(2-) + N-acetylneuraminosyl-D-galactosyl-N-acetyl-D-galactosaminyl-(N-acetylneuraminosyl)-D-galactosyl-D-glucosylceramide dianion <-> CMP + GT1b + H+ in the cytoplasm. GT1b synthase, encoded by IAK_RS0122845.
- GT1b + H2O -> N-acetylneuraminate + GD1b in the cytoplasm. Sialidase, Cytosol (Neu2), encoded by WP_019726082.1.